One subsystem of GCF_009696405.1 (pascalaldo/bigg_models_data), a genome-scale metabolic model of an organism or community that the file does not name: 23 reactions and 21 genes.
The model file names no subsystems; reactions are grouped by the subsystem or pathway that their identifiers have in BiGG, VMH, KEGG or MetaCyc, so a group may be only a fragment of its pathway.

- 4-Aminobutanal + H2O + NAD+ → 4-Aminobutanoate + 2 H+ + NADH in the cytosol. Aminobutyraldehyde dehydrogenase (EC 1.2.1.-, 1.2.1.19, 1.2.1.3), encoded by CLOINNGCF_009696405_20035.
- N2-Acetyl-L-ornithine + H2O → Acetate + Ornithine in the cytosol. Acetylornithine deacetylase (EC 3.5.1.14, 3.5.1.16), encoded by CLOINNGCF_009696405_01445.
- Carbamoyl phosphate + Ornithine ⇌ L-Citrulline + H+ + Phosphate in the cytosol. Ornithine carbamoyltransferase (EC 2.1.3.3), encoded by CLOINNGCF_009696405_18885.
- L-Aspartate + ATP + L-Citrulline → AMP + N(omega)-(L-Arginino)succinate + H+ + Diphosphate in the cytosol. Argininosuccinate synthase (EC 6.3.4.5), encoded by CLOINNGCF_009696405_18855.
- N(omega)-(L-Arginino)succinate ⇌ L-Arginine + Fumarate in the cytosol. Argininosuccinate lyase (EC 4.3.2.1), encoded by CLOINNGCF_009696405_18860.
- N2-Acetyl-L-ornithine + 2-Oxoglutarate ⇌ N-Acetyl-L-glutamate 5-semialdehyde + L-Glutamate in the cytosol. Acetylornithine transaminase (EC 2.6.1.11), encoded by CLOINNGCF_009696405_18880.
- N-Acetyl-L-glutamate 5-semialdehyde + NADP+ + Phosphate ⇌ N-Acetyl-L-glutamyl 5-phosphate + H+ + NADPH in the cytosol. N-acetyl-g-glutamyl-phosphate reductase (EC 1.2.1.38), encoded by CLOINNGCF_009696405_18865.
- Acetyl-CoA + L-Glutamate → N-Acetyl-L-glutamate + CoA + H+ in the cytosol. N-acetylglutamate synthase (EC 2.3.1.1), encoded by CLOINNGCF_009696405_18870.
- N-Acetyl-L-glutamate + ATP → N-Acetyl-L-glutamyl 5-phosphate + ADP in the cytosol. Acetylglutamate kinase (EC 2.7.2.8), encoded by CLOINNGCF_009696405_18875.
- ATP + L-Glutamate → ADP + L-Glutamate 5-phosphate in the cytosol. Glutamate 5-kinase (EC 2.7.2.11), encoded by CLOINNGCF_009696405_04010.
- L-Glutamate 5-phosphate + H+ + NADPH → L-Glutamate 5-semialdehyde + NADP+ + Phosphate in the cytosol. Glutamate-5-semialdehyde dehydrogenase (EC 1.2.1.41), encoded by CLOINNGCF_009696405_04015.
- L-Glutamate 5-semialdehyde → 1-Pyrroline-5-carboxylate + H2O + H+ in the cytosol. L-glutamate 5-semialdehyde dehydratase (spontaneous), spontaneous (no gene).
- 1-Pyrroline-5-carboxylate + 2 H+ + NADPH → NADP+ + L-Proline in the cytosol. Pyrroline-5-carboxylate reductase (EC 1.5.1.2), encoded by CLOINNGCF_009696405_03970 or CLOINNGCF_009696405_07125.
- 1-Pyrroline-5-carboxylate + 2 H+ + NADH → NAD+ + L-Proline in the cytosol. Pyrroline-5-carboxylate reductase(nadh) (EC 1.5.1.2, 1.5.99.8), encoded by CLOINNGCF_009696405_03970 or CLOINNGCF_009696405_07125.
- S-Adenosyl-L-methionine + H+ → S-Adenosylmethioninamine + CO2 in the cytosol. Adenosylmethionine decarboxylase (EC 4.1.1.50), no gene assigned.
- S-Adenosylmethioninamine + Putrescine → 5-Methylthioadenosine + H+ + Spermidine in the cytosol. Spermidine synthase (EC 2.5.1.16), no gene assigned.
- 5-Methylthioadenosine + H2O → 5-Methylthio-D-ribose + Adenine in the cytosol. Methylthioadenosine nucleosidase (EC 3.2.2.16, 3.2.2.9), encoded by CLOINNGCF_009696405_10120 or CLOINNGCF_009696405_14190.
- 5-Methylthio-D-ribose + ATP → 5-Methylthio-5-deoxy-D-ribose 1-phosphate + ADP + H+ in the cytosol. 5-methylthioribose kinase (EC 2.7.1.100), encoded by CLOINNGCF_009696405_00140.
- 5-Methylthio-5-deoxy-D-ribose 1-phosphate ⇌ 5-Methylthio-5-deoxy-D-ribulose 1-phosphate in the cytosol. 5-methylthioribose-1-phosphate isomerase (EC 5.3.1.23), encoded by CLOINNGCF_009696405_00145.
- H2O + L-Prolinylglycine → Glycine + L-Proline in the cytosol. Aminopeptidase (pro-gly), encoded by CLOINNGCF_009696405_11580.
- 2 ATP + L-Glutamine + H2O + Bicarbonate → 2 ADP + Carbamoyl phosphate + L-Glutamate + 2 H+ + Phosphate in the cytosol. Carbamoyl-phosphate synthase (glutamine-hydrolysing) (EC 6.3.5.5), encoded by CLOINNGCF_009696405_18850 or (CLOINNGCF_009696405_18550 and CLOINNGCF_009696405_18555).
- L 1 Pyrroline 3 hydroxy 5 carboxylate + 2 H+ + NADPH ⇌ Trans 4 Hydroxy L proline + NADP+ in the cytosol. L hydroxyproline reductase  NADP (EC 1.5.1.12, 1.5.1.2), encoded by CLOINNGCF_009696405_07125.
- Trans 4 Hydroxy L proline + NAD+ ⇌ L 1 Pyrroline 3 hydroxy 5 carboxylate + 2 H+ + NADH in the cytosol. Trans-4-Hydroxy-L-proline:NAD+ 5-oxidoreductase Arginine and proline metabolism EC:1.5.1.2 (EC 1.5.1.12), encoded by CLOINNGCF_009696405_07125.

Subsystem: Arginine and proline metabolism